Glycine and Serine Metabolism in an organism or community that the file does not name
Subsystem of SRR9205931.asm1 (Gibbons-Lab/2021_microbiome_course_data), a genome-scale metabolic model of an organism or community that the file does not name. It holds 14 reactions and 16 genes.
The model file names no subsystems; reactions are grouped by the subsystem or pathway that their identifiers have in BiGG, VMH, KEGG or MetaCyc, so a group may be only a fragment of its pathway.

reaction | equation | compartment | EC | gene rule | PMID
AHGDx: (S)-alpha-hydroxyglutarate dehydrogenase | (S)-2-Hydroxyglutarate + Nicotinamide adenine dinucleotide ⇌ 2-Oxoglutarate + H+ + Nicotinamide adenine dinucleotide - reduced | cytosol | 1.1.1.272, 1.1.1.399 | k141_74_101 | -
DSERDHr: D-serine dehydrogenase | Nicotinamide adenine dinucleotide phosphate + D-Serine ⇌ 2-Aminomalonate semialdehyde + H+ + Nicotinamide adenine dinucleotide phosphate - reduced | cytosol | - | k141_19_94 | -
LSERDHr: L-serine dehydrogenase | Nicotinamide adenine dinucleotide phosphate + L-Serine ⇌ 2-Aminomalonate semialdehyde + H+ + Nicotinamide adenine dinucleotide phosphate - reduced | cytosol | 1.1.1.276 | k141_19_94 | -
GLYCK2: Glycerate kinase | ATP + (R)-Glycerate → D-Glycerate 2-phosphate + ADP + H+ | cytosol | 2.7.1.165, 2.7.1.31 | k141_56_153 | -
HSDxi: Homoserine dehydrogenase  NADH   irreversible | L-Aspartate 4-semialdehyde + H+ + Nicotinamide adenine dinucleotide - reduced → L-Homoserine + Nicotinamide adenine dinucleotide | cytosol | 1.1.1.3 | k141_18_39 | -
PGCD: Phosphoglycerate dehydrogenase | 3-Phospho-D-glycerate + Nicotinamide adenine dinucleotide → 3-Phosphohydroxypyruvate + H+ + Nicotinamide adenine dinucleotide - reduced | cytosol | 1.1.1.95 | k141_20_64 or k141_25_203 or k141_39_190 or k141_74_101 | -
PSERT: Phosphoserine transaminase | 3-Phosphohydroxypyruvate + L-Glutamate → 2-Oxoglutarate + O-Phospho-L-serine | cytosol | 2.6.1.52 | k141_39_191 | -
PSP_L: Phosphoserine phosphatase (L-serine) | H2O + O-Phospho-L-serine → Phosphate + L-Serine | cytosol | 3.1.3.3 | k141_9_21 | -
GHMT2r: Glycine hydroxymethyltransferase, reversible | L-Serine + 5,6,7,8-Tetrahydrofolate ⇌ Glycine + H2O + 5,10-Methylenetetrahydrofolate | cytosol | 2.1.2.1 | k141_39_147 | -
GLYAT: Glycine C-acetyltransferase | Acetyl-CoA + Glycine ⇌ L-2-Amino-3-oxobutanoate + Coenzyme A | cytosol | 2.3.1.29, 2.3.1.37 | k141_66_85 | -
SERD_L: L-serine deaminase | L-Serine → Ammonium + Pyruvate | cytosol | 4.3.1.15, 4.3.1.17, 4.3.1.19 | k141_62_19 or k141_69_149 | -
PSP_Lpp: Phospho-L-serine phosphatase (periplasmic) | H2O + O-Phospho-L-serine → Phosphate + L-Serine | periplasm | 3.1.3.3 | k141_40_73 | -
SERD_D: D-serine deaminase | D-Serine → Ammonium + Pyruvate | cytosol | 4.3.1.18 | k141_69_149 | -
THRD: L-threonine dehydrogenase | Nicotinamide adenine dinucleotide + L-Threonine → L-2-Amino-3-oxobutanoate + H+ + Nicotinamide adenine dinucleotide - reduced | cytosol | 1.1.1.103 | k141_66_84 or k141_74_142 | -